Cardiolipin Biosynthesis CL(15:0/18:2(9Z,11Z)/i-20:0/22:0) (SMP0222000)

Organism: Homo sapiens
Category: Metabolite Pathway / Metabolic

Description
Cardiolipin (CL) is an important component of the inner mitochondrial membrane where it constitutes about 20% of the total lipid composition. It is essential for the optimal function of numerous enzymes that are involved in mitochondrial energy metabolism (Wikipedia). Cardiolipin biosynthesis occurs mainly in the mitochondria, but there also exists an alternative synthesis route for CDP-diacylglycerol that takes place in the endoplasmic reticulum. This second route may supplement this pathway. All membrane-localized enzymes are coloured dark green in the image. First, dihydroxyacetone phosphate (or glycerone phosphate) from glycolysis is used by the cytosolic enzyme glycerol-3-phosphate dehydrogenase [NAD(+)] to synthesize sn-glycerol 3-phosphate. Second, the mitochondrial outer membrane enzyme glycerol-3-phosphate acyltransferase esterifies an acyl-group to the sn-1 position of sn-glycerol 3-phosphate to form 1-acyl-sn-glycerol 3-phosphate (lysophosphatidic acid or LPA). Third, the enzyme 1-acyl-sn-glycerol-3-phosphate acyltransferase converts LPA into phosphatidic acid (PA or 1,2-diacyl-sn-glycerol 3-phosphate) by esterifying an acyl-group to the sn-2 position of the glycerol backbone. PA is then transferred to the inner mitochondrial membrane to continue cardiolipin synthesis. Fourth, magnesium-dependent phosphatidate cytidylyltransferase catalyzes the conversion of PA into CDP-diacylglycerol. Fifth, CDP-diacylglycerol--glycerol-3-phosphate 3-phosphatidyltransferase synthesizes phosphatidylglycerophosphate (PGP). Sixth, phosphatidylglycerophosphatase and protein-tyrosine phosphatase dephosphorylates PGP to form phosphatidylglycerol (PG). Last, cardiolipin synthase catalyzes the synthesis of cardiolipin by transferring a phosphatidyl group from a second CDP-diacylglycerol to PG. It requires a divalent metal cation cofactor.

Reactions among these elements
1. Dihydroxyacetone phosphate + NADH => Glycerol 3-phosphate + NAD; catalysed by Glycerol-3-phosphate dehydrogenase [NAD(+)], cytoplasmic (GPD1)
2. CDP-DG(15:0/15:0) + Glycerol 3-phosphate => PGP(15:0/15:0) + Cytidine monophosphate; catalysed by CDP-diacylglycerol--glycerol-3-phosphate 3-phosphatidyltransferase, mitochondrial

Proteins
Glycerol-3-phosphate dehydrogenase [NAD(+)], cytoplasmic (GPD1, P21695); 1-Acyl-sn-glycerol-3-phosphate acyltransferase epsilon (AGPAT5, Q9NUQ2); Phosphatidate cytidylyltransferase 2 (CDS2, O95674); CDP-diacylglycerol--glycerol-3-phosphate 3-phosphatidyltransferase, mitochondrial (PGS1, Q32NB8); Phosphatidylglycerophosphatase and protein-tyrosine phosphatase 1 (PTPMT1, Q8WUK0); Cardiolipin synthase (CRLS1, Q9UJA2); Glycerol-3-phosphate acyltransferase

Genes in the diagram
GPAM

Metabolites
CDP-DG(15:0/15:0); Coenzyme A; Cytidine monophosphate; Cytidine triphosphate; Dihydroxyacetone phosphate; Glycerol 3-phosphate; Hydrogen Ion; LysoPA(15:0/0:0); NAD; NADH; Oleoyl-CoA; PA(15:0/15:0); PG(16:0/16:0); PGP(15:0/15:0); Phosphate; Pyrophosphate; Tetradecanoyl-CoA ; Water

References
PMID 16678169, PMID 21173190, PMID 22409430, PMID 18238778, PMID 16460752, PMID 24549054, PMID 7772607, PMID 14702039, PMID 17974005